Nicotinate and nicotinamide metabolism in an organism or community that the file does not name
Subsystem of iCTH669 (jonathanrsr/ChE-411-Project), a genome-scale metabolic model of an organism or community that the file does not name. It holds 5 reactions and 3 genes.
The model file names no subsystems; reactions are grouped by the subsystem or pathway that their identifiers have in BiGG, VMH, KEGG or MetaCyc, so a group may be only a fragment of its pathway.

- L Aspartate c + NAD_c -> H plus c + Iminoaspartate_c + NADH_c in the cytosol. L-aspartate oxidase (EC 1.4.1.21), encoded by GenBank_L__aspartate_oxidase_Clo1313_3018.
- ATP_c + H plus c + Nicotinate ribonucleotide c -> Deamido NAD c + PPi_c in the cytosol. Nicotinate nucleotide adenylyltransferase (EC 2.7.7.18), encoded by GenBank_nicotinate_nicotinamide_nucleotide_adenylyltransferase_Clo1313_1016.
- Deamido NAD c + H2O_c -> AMP_c + Nicotinate ribonucleotide c + 2 H plus c in the cytosol. Deamino-NAD+ nucleotidohydrolase (EC 3.6.1.22, 3.6.1.9), encoded by GenBank_MazG_family_protein_Clo1313_0245.
- L Aspartate c + NADP_c -> H plus c + Iminoaspartate_c + NADPH_c in the cytosol. L-aspartate oxidase (nadp) (EC 1.4.1.21), encoded by GenBank_L__aspartate_oxidase_Clo1313_3018.
- NAD_c + H2O_c -> AMP_c + Nicotinamide ribonucleotide c + 2 H plus c in the cytosol. NAD+ phosphohydrolase (EC 3.6.1.22, 3.6.1.9), encoded by GenBank_MazG_family_protein_Clo1313_0245.